A KEGG organism pathway
Organism: Asticcacaulis sp. MM231 (Prokaryotes > Bacteria > Alphaproteobacteria > Asticcacaulis)
The steps and any description are KEGG's general ones. This genome's genes are matched to them by orthology.
Only part of this genome's gene assignments is listed here.

## Reaction sequence 1 (genes listed for only part of it)
1. GTP => 2,5-Diamino-6-(5-phospho-D-ribosylamino)pyrimidin-4(3H)-one. GTP + 4 H2O <=> Formate + 2,5-Diamino-6-(5-phospho-D-ribosylamino)pyrimidin-4(3H)-one + 2 Orthophosphate (R00425, EC 3.5.4.25). Catalysed by 3,4-dihydroxy 2-butanone 4-phosphate synthase / GTP cyclohydrolase II: ribBA (MMA231_02026).
2. 2,5-Diamino-6-(5-phospho-D-ribosylamino)pyrimidin-4(3H)-one => 5-Amino-6-(5'-phosphoribosylamino)uracil. 2,5-Diamino-6-(5-phospho-D-ribosylamino)pyrimidin-4(3H)-one + H2O <=> 5-Amino-6-(5'-phosphoribosylamino)uracil + Ammonia (R03459, EC 3.5.4.26). Catalysed by diaminohydroxyphosphoribosylaminopyrimidine deaminase / 5-amino-6-(5-phosphoribosylamino)uracil reductase: ribD (MMA231_02028).
3. 5-Amino-6-(5'-phosphoribosylamino)uracil => 5-Amino-6-(5'-phospho-D-ribitylamino)uracil. 5-Amino-6-(5'-phospho-D-ribitylamino)uracil + NADP+ <=> 5-Amino-6-(5'-phosphoribosylamino)uracil + NADPH + H+ (R03458, EC 1.1.1.193). Catalysed by diaminohydroxyphosphoribosylaminopyrimidine deaminase / 5-amino-6-(5-phosphoribosylamino)uracil reductase: ribD.
4. 5-Amino-6-(5'-phospho-D-ribitylamino)uracil => 5-Amino-6-(1-D-ribitylamino)uracil. Reaction R07280.
5. New starting compound: D-Ribulose 5-phosphate => L-3,4-Dihydroxybutan-2-one 4-phosphate. D-Ribulose 5-phosphate <=> L-3,4-Dihydroxybutan-2-one 4-phosphate + Formate (R07281, EC 4.1.99.12). Catalysed by 3,4-dihydroxy 2-butanone 4-phosphate synthase / GTP cyclohydrolase II: ribBA.
6. 5-Amino-6-(1-D-ribitylamino)uracil + L-3,4-Dihydroxybutan-2-one 4-phosphate => 6,7-Dimethyl-8-(D-ribityl)lumazine. 5-Amino-6-(1-D-ribitylamino)uracil + L-3,4-Dihydroxybutan-2-one 4-phosphate <=> 6,7-Dimethyl-8-(D-ribityl)lumazine + 2 H2O + Orthophosphate (R04457, EC 2.5.1.78). Catalysed by 6,7-dimethyl-8-ribityllumazine synthase: ribH1 (MMA231_02025).
7. 6,7-Dimethyl-8-(D-ribityl)lumazine => Riboflavin. 2 6,7-Dimethyl-8-(D-ribityl)lumazine <=> Riboflavin + 5-Amino-6-(1-D-ribitylamino)uracil (R00066, EC 2.5.1.9). Catalysed by riboflavin synthase: ribE (MMA231_02027).
8. Riboflavin => FMN. Reaction R00549.
9. FMN => FAD. Reaction R00161.

## Further reactions
* FMN => Riboflavin. FMN + H2O <=> Riboflavin + Orthophosphate (R00548, EC 3.1.3.2). Catalysed by 4-phytase / acid phosphatase: agp (MMA231_03609), appA (MMA231_04086).
* Dimethylallyl phosphate + Reduced FMN => Prenylated FMNH2. Dimethylallyl phosphate + Reduced FMN <=> Prenylated FMNH2 + Orthophosphate (R11225, EC 2.5.1.129). Catalysed by flavin prenyltransferase: ubiX (MMA231_02941).

This pathway is Riboflavin metabolism - Asticcacaulis sp. MM231.
KEGG pathway astm00740
Class: Metabolism > Metabolism of cofactors and vitamins
